Pathway: 2-Oxocarboxylic acid metabolism - Brevibacillus composti
KEGG pathway bcop01210
Organism: Brevibacillus composti (Prokaryotes > Bacteria > Bacilli > Brevibacillus)
The steps and any description are KEGG's general ones. This genome's genes are matched to them by orthology.
Class: Pathway map

[Valine/isoleucine biosynthesis, pyruvate => valine / 2-oxobutanoate => isoleucine (module M00019, complete in this genome)]
Step 1: Pyruvate => (S)-2-Acetolactate. (S)-2-Acetolactate + CO2 <=> 2 Pyruvate (R00226, EC 2.2.1.6). Catalysed by acetolactate synthase I/II/III large subunit: ilvB (JD108_16315), ilvB (JD108_19420); acetolactate synthase I/III small subunit: ilvN (JD108_16310), ilvN (JD108_19415).
Step 2: (S)-2-Acetolactate <=> 3-Hydroxy-3-methyl-2-oxobutanoic acid (R05071, EC 1.1.1.86). Catalysed by ketol-acid reductoisomerase: ilvC (JD108_16305), JD108_19410.
Step 3: 3-Hydroxy-3-methyl-2-oxobutanoic acid => (R)-2,3-Dihydroxy-3-methylbutanoate. (R)-2,3-Dihydroxy-3-methylbutanoate + NADP+ <=> 3-Hydroxy-3-methyl-2-oxobutanoic acid + NADPH + H+ (R04440, EC 1.1.1.86). Catalysed by ketol-acid reductoisomerase: ilvC, JD108_19410.
Alternative to steps 2-3: (S)-2-Acetolactate => (R)-2,3-Dihydroxy-3-methylbutanoate. (R)-2,3-Dihydroxy-3-methylbutanoate + NADP+ <=> (S)-2-Acetolactate + NADPH + H+ (R04439, EC 1.1.1.86). Catalysed by ketol-acid reductoisomerase: ilvC, JD108_19410.
Step 4: (R)-2,3-Dihydroxy-3-methylbutanoate => 3-Methyl-2-oxobutanoic acid. (R)-2,3-Dihydroxy-3-methylbutanoate <=> 3-Methyl-2-oxobutanoic acid + H2O (R04441, EC 4.2.1.9). Catalysed by dihydroxy-acid dehydratase: ilvD (JD108_06230).
Step 5: 3-Methyl-2-oxobutanoic acid <=> L-Valine. L-Valine + 2-Oxoglutarate <=> 3-Methyl-2-oxobutanoic acid + L-Glutamate (R01214, EC 2.6.1.42). Catalysed by branched-chain amino acid aminotransferase: JD108_16745.
Step 6: New starting compound: 2-Oxobutanoate => (S)-2-Aceto-2-hydroxybutanoate. Pyruvate + 2-Oxobutanoate <=> (S)-2-Aceto-2-hydroxybutanoate + CO2 (R08648, EC 2.2.1.6). Catalysed by acetolactate synthase I/II/III large subunit: ilvB; acetolactate synthase I/III small subunit: ilvN.
Step 7: (S)-2-Aceto-2-hydroxybutanoate <=> (R)-3-Hydroxy-3-methyl-2-oxopentanoate (R05069, EC 1.1.1.86). Catalysed by ketol-acid reductoisomerase: ilvC, JD108_19410.
Step 8: (R)-3-Hydroxy-3-methyl-2-oxopentanoate => (R)-2,3-Dihydroxy-3-methylpentanoate. (R)-2,3-Dihydroxy-3-methylpentanoate + NADP+ <=> (R)-3-Hydroxy-3-methyl-2-oxopentanoate + NADPH + H+ (R05068, EC 1.1.1.86). Catalysed by ketol-acid reductoisomerase: ilvC, JD108_19410.
Step 9: (R)-2,3-Dihydroxy-3-methylpentanoate => (S)-3-Methyl-2-oxopentanoic acid. (R)-2,3-Dihydroxy-3-methylpentanoate <=> (S)-3-Methyl-2-oxopentanoic acid + H2O (R05070, EC 4.2.1.9). Catalysed by dihydroxy-acid dehydratase: ilvD.
Step 10: (S)-3-Methyl-2-oxopentanoic acid <=> L-Isoleucine. L-Isoleucine + 2-Oxoglutarate <=> (S)-3-Methyl-2-oxopentanoic acid + L-Glutamate (R02199, EC 2.6.1.42). Catalysed by branched-chain amino acid aminotransferase: JD108_16745.

[Citrate cycle, first carbon oxidation, oxaloacetate => 2-oxoglutarate (module M00010, complete in this genome)]
Step 1: Oxaloacetate + Acetyl-CoA => Citrate. Citrate + CoA <=> Acetyl-CoA + H2O + Oxaloacetate (R00351, EC 2.3.3.1, 2.3.3.5). Catalysed by citrate synthase: JD108_02200, citZ (JD108_16805).
Step 2: Citrate => Isocitrate. Citrate <=> cis-Aconitate + H2O (R01325, EC 4.2.1.3). Catalysed by aconitate hydratase: acnA (JD108_00275), acnA (JD108_06415). Then: Isocitrate <=> cis-Aconitate + H2O (R01900, EC 4.2.1.3). Catalysed by aconitate hydratase: acnA. Alternatively: Citrate <=> Isocitrate (R01324, EC 4.2.1.3). Catalysed by aconitate hydratase: acnA.
Step 3: Isocitrate => 2-Oxoglutarate. Isocitrate + NADP+ <=> Oxalosuccinate + NADPH + H+ (R01899, EC 1.1.1.42). Catalysed by isocitrate dehydrogenase: icd (JD108_16800). Then: Oxalosuccinate <=> 2-Oxoglutarate + CO2 (R00268, EC 1.1.1.42). Catalysed by isocitrate dehydrogenase: icd. Alternatively: Isocitrate + NADP+ <=> 2-Oxoglutarate + CO2 + NADPH + H+ (R00267, EC 1.1.1.42). Catalysed by isocitrate dehydrogenase: icd.

[Ornithine biosynthesis, glutamate => ornithine (module M00028, complete in this genome)]
Step 1: L-Glutamate => N-Acetyl-L-glutamate. Acetyl-CoA + L-Glutamate <=> CoA + N-Acetyl-L-glutamate (R00259, EC 2.3.1.1). Catalysed by amino-acid N-acetyltransferase: JD108_05955.
Step 2: N-Acetyl-L-glutamate => N-Acetyl-L-glutamate 5-phosphate. ATP + N-Acetyl-L-glutamate <=> ADP + N-Acetyl-L-glutamate 5-phosphate (R02649, EC 2.7.2.8). Catalysed by acetylglutamate kinase: argB (JD108_19965).
Step 3: N-Acetyl-L-glutamate 5-phosphate => N-Acetyl-L-glutamate 5-semialdehyde. N-Acetyl-L-glutamate 5-semialdehyde + Orthophosphate + NADP+ <=> N-Acetyl-L-glutamate 5-phosphate + NADPH + H+ (R03443, EC 1.2.1.38). Catalysed by N-acetyl-gamma-glutamyl-phosphate reductase: JD108_19970.
Step 4: N-Acetyl-L-glutamate 5-semialdehyde => N-Acetylornithine. N-Acetylornithine + 2-Oxoglutarate <=> N-Acetyl-L-glutamate 5-semialdehyde + L-Glutamate (R02283, EC 2.6.1.11). Catalysed by acetylornithine/N-succinyldiaminopimelate aminotransferase: JD108_08185, JD108_19960.
Step 5: N-Acetylornithine => L-Ornithine. N-Acetylornithine + H2O <=> Acetate + L-Ornithine (R00669, EC 3.5.1.16). Catalysed by acetylornithine deacetylase: JD108_14055.

[Leucine biosynthesis, 2-oxoisovalerate => 2-oxoisocaproate (module M00432, complete in this genome)]
Step 1: 3-Methyl-2-oxobutanoic acid + Acetyl-CoA => alpha-Isopropylmalate. alpha-Isopropylmalate + CoA <=> Acetyl-CoA + 3-Methyl-2-oxobutanoic acid + H2O (R01213, EC 2.3.3.13). Catalysed by 2-isopropylmalate synthase: JD108_05915, JD108_16300.
Step 2: alpha-Isopropylmalate => (2R,3S)-3-Isopropylmalate. alpha-Isopropylmalate <=> 2-Isopropylmaleate + H2O (R03968, EC 4.2.1.33). Catalysed by 3-isopropylmalate/(R)-2-methylmalate dehydratase large subunit: leuC (JD108_11190); 3-isopropylmalate/(R)-2-methylmalate dehydratase small subunit: leuD (JD108_11185). Then: (2R,3S)-3-Isopropylmalate <=> 2-Isopropylmaleate + H2O (R04001, EC 4.2.1.33). Catalysed by 3-isopropylmalate/(R)-2-methylmalate dehydratase large subunit: leuC; 3-isopropylmalate/(R)-2-methylmalate dehydratase small subunit: leuD.
Step 3: (2R,3S)-3-Isopropylmalate => 4-Methyl-2-oxopentanoate. (2R,3S)-3-Isopropylmalate + NAD+ <=> (2S)-2-Isopropyl-3-oxosuccinate + NADH + H+ (R04426, EC 1.1.1.85). Catalysed by 3-isopropylmalate dehydrogenase: leuB (JD108_16295). Then: 4-Methyl-2-oxopentanoate + CO2 <=> (2S)-2-Isopropyl-3-oxosuccinate (R01652). Non-enzymatic.

[Isoleucine biosynthesis, pyruvate => 2-oxobutanoate (module M00535, partly present)]
Step 1: Pyruvate => (R)-2-Methylmalate. Reaction R07399. No gene is listed for this step.
Step 2: (R)-2-Methylmalate => 2-Methylmaleate. (R)-2-Methylmalate <=> 2-Methylmaleate + H2O (R03896, EC 4.2.1.35). Catalysed by 3-isopropylmalate/(R)-2-methylmalate dehydratase large subunit: leuC; 3-isopropylmalate/(R)-2-methylmalate dehydratase small subunit: leuD.
Step 3: 2-Methylmaleate => D-erythro-3-Methylmalate. 2-Methylmaleate + H2O <=> D-erythro-3-Methylmalate (R03898, EC 4.2.1.35). Catalysed by 3-isopropylmalate/(R)-2-methylmalate dehydratase large subunit: leuC; 3-isopropylmalate/(R)-2-methylmalate dehydratase small subunit: leuD.
Step 4: D-erythro-3-Methylmalate => 2-Oxobutanoate. 2-Oxobutanoate + CO2 + NADH + H+ <=> D-erythro-3-Methylmalate + NAD+ (R00994, EC 1.1.1.85). Catalysed by 3-isopropylmalate dehydrogenase: leuB.

[Further reactions]
L-Aspartate => 4-Phospho-L-aspartate. ATP + L-Aspartate <=> ADP + 4-Phospho-L-aspartate (R00480, EC 2.7.2.4). Catalysed by aspartate kinase: JD108_03575, JD108_06270, dapG (JD108_10130), JD108_16015.
4-Phospho-L-aspartate => L-Aspartate 4-semialdehyde. L-Aspartate 4-semialdehyde + Orthophosphate + NADP+ <=> 4-Phospho-L-aspartate + NADPH + H+ (R02291, EC 1.2.1.11). Catalysed by aspartate-semialdehyde dehydrogenase: JD108_10125.
2-Oxoglutarate => Succinyl-CoA. 2 Reduced ferredoxin + Succinyl-CoA + CO2 + 2 H+ <=> 2 Oxidized ferredoxin + 2-Oxoglutarate + CoA (R01197, EC 1.2.7.11, 1.2.7.3). Catalysed by 2-oxoglutarate/2-oxoacid ferredoxin oxidoreductase subunit alpha: JD108_10325; 2-oxoglutarate/2-oxoacid ferredoxin oxidoreductase subunit beta: JD108_10330.
2-Oxoglutarate => Succinyl-CoA. 2-Oxoglutarate + CoA + NAD+ <=> Succinyl-CoA + CO2 + NADH + H+ (R08549, EC 1.2.1.105). Catalysed by dihydrolipoyl dehydrogenase: lpdA (JD108_10560), lpdA (JD108_13015).
2-Oxoadipate => Glutaryl-CoA. 2-Oxoadipate + CoA + NAD+ <=> Glutaryl-CoA + CO2 + NADH + H+ (R01933, EC 1.2.1.-). Catalysed by dihydrolipoyl dehydrogenase: lpdA.
2-Oxoadipate <=> L-2-Aminoadipate. L-2-Aminoadipate + 2-Oxoglutarate <=> 2-Oxoadipate + L-Glutamate (R01939, EC 2.6.1.39). Catalysed by 2-aminoadipate transaminase: JD108_06445.
Pyruvate => Acetyl-CoA. Pyruvate + CoA + NAD+ <=> Acetyl-CoA + CO2 + NADH + H+ (R00209, EC 1.2.1.104). Catalysed by pyruvate dehydrogenase E1 component subunit alpha: pdhA (JD108_10545); pyruvate dehydrogenase E1 component subunit beta: JD108_10550; dihydrolipoyl dehydrogenase: lpdA; pyruvate dehydrogenase E2 component (dihydrolipoyllysine-residue acetyltransferase): JD108_10555.
Pyruvate => Acetyl-CoA. 2 Reduced ferredoxin + Acetyl-CoA + CO2 + 2 H+ <=> 2 Oxidized ferredoxin + Pyruvate + CoA (R01196, EC 1.2.7.11). Catalysed by 2-oxoglutarate/2-oxoacid ferredoxin oxidoreductase subunit alpha: JD108_10325; 2-oxoglutarate/2-oxoacid ferredoxin oxidoreductase subunit beta: JD108_10330.
3-Methyl-2-oxobutanoic acid => 2-Methylpropanoyl-CoA. 3-Methyl-2-oxobutanoic acid + CoA + NAD+ <=> 2-Methylpropanoyl-CoA + CO2 + NADH + H+ (R01210, EC 1.2.1.25). Catalysed by 2-oxoisovalerate dehydrogenase E1 component subunit alpha: JD108_13010; 2-oxoisovalerate dehydrogenase E1 component subunit beta: JD108_13005; dihydrolipoyl dehydrogenase: lpdA; 2-oxoisovalerate dehydrogenase E2 component (dihydrolipoyl transacylase): JD108_13000.
2-Oxobutanoate <=> (S)-2-Aminobutanoate. (S)-2-Aminobutanoate + 2-Oxoglutarate <=> 2-Oxobutanoate + L-Glutamate (R10991, EC 2.6.1.42). Catalysed by branched-chain amino acid aminotransferase: JD108_16745.
(S)-3-Methyl-2-oxopentanoic acid => (S)-2-Methylbutanoyl-CoA. (S)-3-Methyl-2-oxopentanoic acid + CoA + NAD+ <=> (S)-2-Methylbutanoyl-CoA + CO2 + NADH + H+ (R03171, EC 1.2.1.25). Catalysed by 2-oxoisovalerate dehydrogenase E1 component subunit alpha: JD108_13010; 2-oxoisovalerate dehydrogenase E1 component subunit beta: JD108_13005; dihydrolipoyl dehydrogenase: lpdA; 2-oxoisovalerate dehydrogenase E2 component (dihydrolipoyl transacylase): JD108_13000.
alpha-Isopropylmalate => (2R,3S)-3-Isopropylmalate. (2R,3S)-3-Isopropylmalate <=> alpha-Isopropylmalate (R10170, EC 4.2.1.33). Catalysed by 3-isopropylmalate/(R)-2-methylmalate dehydratase large subunit: leuC; 3-isopropylmalate/(R)-2-methylmalate dehydratase small subunit: leuD.
(2R,3S)-3-Isopropylmalate => 4-Methyl-2-oxopentanoate. (2R,3S)-3-Isopropylmalate + NAD+ <=> 4-Methyl-2-oxopentanoate + CO2 + NADH + H+ (R10052, EC 1.1.1.85). Catalysed by 3-isopropylmalate dehydrogenase: leuB.
4-Methyl-2-oxopentanoate <=> L-Leucine. L-Leucine + 2-Oxoglutarate <=> 4-Methyl-2-oxopentanoate + L-Glutamate (R01090, EC 2.6.1.42). Catalysed by branched-chain amino acid aminotransferase: JD108_16745.
4-Methyl-2-oxopentanoate => 3-Methylbutanoyl-CoA. 4-Methyl-2-oxopentanoate + CoA + NAD+ <=> 3-Methylbutanoyl-CoA + CO2 + NADH + H+ (R01651, EC 1.2.1.25). Catalysed by 2-oxoisovalerate dehydrogenase E1 component subunit alpha: JD108_13010; 2-oxoisovalerate dehydrogenase E1 component subunit beta: JD108_13005; dihydrolipoyl dehydrogenase: lpdA; 2-oxoisovalerate dehydrogenase E2 component (dihydrolipoyl transacylase): JD108_13000.
L-Alanine <=> Pyruvate. L-Alanine + Glyoxylate <=> Pyruvate + Glycine (R00369, EC 2.6.1.-). Catalysed by 2-aminoadipate transaminase: JD108_06445.
2-(2'-Methylthio)ethylmalic acid <=> 3-(2'-Methylthio)ethylmalic acid (R08620, EC 4.2.1.170). Catalysed by 3-isopropylmalate/(R)-2-methylmalate dehydratase large subunit: leuC.
Links 2-Oxo-5-methylthiopentanoic acid and Homomethionine. 2-Oxo-5-methylthiopentanoic acid + L-Amino acid <=> Homomethionine + 2-Oxo acid (R08622, EC 2.6.1.-). Catalysed by branched-chain amino acid aminotransferase: JD108_16745.
2-(3'-Methylthio)propylmalic acid <=> 3-(3'-Methylthio)propylmalic acid (R08624, EC 4.2.1.170). Catalysed by 3-isopropylmalate/(R)-2-methylmalate dehydratase large subunit: leuC.
Links 2-Oxo-6-methylthiohexanoic acid and Dihomomethionine. 2-Oxo-6-methylthiohexanoic acid + L-Amino acid <=> Dihomomethionine + 2-Oxo acid (R08626, EC 2.6.1.-). Catalysed by branched-chain amino acid aminotransferase: JD108_16745.
2-(4'-Methylthio)butylmalic acid <=> 3-(4'-Methylthio)butylmalic acid (R08628, EC 4.2.1.170). Catalysed by 3-isopropylmalate/(R)-2-methylmalate dehydratase large subunit: leuC.
2-(5'-Methylthio)pentylmalic acid <=> 3-(5'-Methylthio)pentylmalic acid (R08634, EC 4.2.1.170). Catalysed by 3-isopropylmalate/(R)-2-methylmalate dehydratase large subunit: leuC.
2-(6'-Methylthio)hexylmalic acid <=> 3-(6'-Methylthio)hexylmalic acid (R08641, EC 4.2.1.170). Catalysed by 3-isopropylmalate/(R)-2-methylmalate dehydratase large subunit: leuC.
2-(7'-Methylthio)heptylmalic acid <=> 3-(7'-Methylthio)heptylmalic acid (R08645, EC 4.2.1.170). Catalysed by 3-isopropylmalate/(R)-2-methylmalate dehydratase large subunit: leuC.

[Modules complete in this genome]
Valine/isoleucine biosynthesis, pyruvate => valine / 2-oxobutanoate => isoleucine (M00019)
Ornithine biosynthesis, glutamate => ornithine (M00028)
Citrate cycle, first carbon oxidation, oxaloacetate => 2-oxoglutarate (M00010)
Citrate cycle, second carbon oxidation, 2-oxoglutarate => oxaloacetate (M00011)
Leucine biosynthesis, 2-oxoisovalerate => 2-oxoisocaproate (M00432)
Pyruvate oxidation, pyruvate => acetyl-CoA (M00307)
